adenosine ribonucleotides de novo biosynthesis in Phytophthora infestans
Subsystem of 16bestgem Phytophthora infestans, a genome-scale metabolic model of Phytophthora infestans. It holds 3 reactions and 28 genes.

- ATP + AMP <-> 2 ADP in the cytosol. ATP:AMP phosphotransferase, encoded by (PITG_02750T0) or (PITG_07814T0) or (PITG_21579T0 and PITG_03067T0) or (PITG_10077T0) or (PITG_12465T0) or (PITG_20285T0) or (PITG_12163T0) or (PITG_20775T0) or (PITG_05709T0 and PITG_18386T0 and PITG_05714T0 and PITG_18377T0 and PITG_12272T0) or (PITG_20115T0) or (PITG_18373T0) or (PITG_01044T0) or (PITG_03296T0) or (PITG_03419T0) or (PITG_06628T0) or (PITG_04860T0) or (PITG_03601T0) or (PITG_05709T0 and PITG_18386T0 and PITG_20115T0 and PITG_05714T0 and PITG_18377T0 and PITG_12272T0) or (PITG_21311T0) or (PITG_21701T0) or (PITG_13528T0).
- IMP + L-aspartate + GTP -> N6-(1,2-dicarboxyethyl)AMP + phosphate + GDP + 2 H+ in the cytosol. IMP:L-aspartate ligase (GDP-forming), encoded by PITG_16736T0.
- N6-(1,2-dicarboxyethyl)AMP -> AMP + fumarate in the cytosol. N6-(1,2-Dicarboxyethyl)AMP AMP-lyase, encoded by (PITG_01514T0) or (PITG_17983T0).

Genes: PITG_02750T0, PITG_07814T0, PITG_21579T0, PITG_03067T0, PITG_10077T0, PITG_12465T0, PITG_20285T0, PITG_12163T0, PITG_20775T0, PITG_05709T0, PITG_18386T0, PITG_05714T0, PITG_18377T0, PITG_12272T0, PITG_20115T0, PITG_18373T0, PITG_01044T0, PITG_03296T0, PITG_03419T0, PITG_06628T0, PITG_04860T0, PITG_03601T0, PITG_21311T0, PITG_21701T0, PITG_13528T0, PITG_16736T0, PITG_01514T0, PITG_17983T0